oleate biosynthesis I (plants) in an organism or community that the file does not name
Subsystem of C_beijerinckii_13821 (DriesClose/Validation-PaRMMoSaHN), a genome-scale metabolic model of an organism or community that the file does not name. It holds 39 reactions and 3 genes.

reaction | equation | compartment | EC | gene rule | PMID
rxn00873_c0: Butanoate:CoA ligase (AMP-forming) | ATP + CoA + Butyrate → PPi + H+ + AMP + Butyryl-CoA | cytosol | 6.2.1.3 | EGBHEG_01720 | -
rxn00947_c0: Palmitate:CoA ligase (AMP-forming) | ATP + CoA + Palmitate → PPi + H+ + AMP + Palmitoyl-CoA | cytosol | 6.2.1.3 | EGBHEG_01720 | -
rxn05247_c0: FACOAL140(ISO) | ATP + CoA + fa1 → PPi + AMP + fa1coa | cytosol | 6.2.1.3 | EGBHEG_01720 | -
rxn05248_c0: FACOAL150(anteiso) | ATP + CoA + fa4 → PPi + AMP + fa4coa | cytosol | 6.2.1.3 | EGBHEG_01720 | -
rxn05249_c0: FACOAL150(ISO) | ATP + CoA + fa3 → PPi + AMP + fa3coa | cytosol | 6.2.1.3 | EGBHEG_01720 | -
rxn05250_c0: FACOAL160(ISO) | ATP + CoA + fa6 → PPi + AMP + fa6coa | cytosol | 6.2.1.3 | EGBHEG_01720 | -
rxn05251_c0: FACOAL170(anteiso) | ATP + CoA + fa12 → PPi + AMP + fa12coa | cytosol | 6.2.1.3 | EGBHEG_01720 | -
rxn05252_c0: FACOAL170(ISO) | ATP + CoA + fa11 → PPi + AMP + fa11coa | cytosol | 6.2.1.3 | EGBHEG_01720 | -
rxn06556_c0: Dodecanoyl-[acyl-carrier-protein] hydrolase | H2O + Dodecanoyl-ACP → H+ + ACP + ddca | cytosol | 3.1.2.21 | EGBHEG_07090 or EGBHEG_20760 | -
rxn09452_c0: acyl-coenzyme A ligase | ATP + CoA + ddca → PPi + H+ + AMP + Lauroyl-CoA | cytosol | 6.2.1.3 | EGBHEG_01720 | -
rxn08433_c0: fatty-acyl-ACP hydrolase | H2O + Decanoyl-ACP → H+ + ACP + Decanoate | cytosol | 3.1.2.14 | - | -
rxn09453_c0: fatty-acid--CoA ligase (decanoate), peroxisomal | ATP + CoA + Decanoate → PPi + H+ + AMP + Decanoyl-CoA | cytosol | 6.2.1.3 | EGBHEG_01720 | -
rxn08434_c0: fatty-acyl-ACP hydrolase | H2O + Myristoyl-ACP → H+ + ACP + Myristic acid | cytosol | 3.1.2.14 | - | -
rxn05736_c0: acyl-coenzyme A ligase | ATP + CoA + Myristic acid → PPi + H+ + AMP + Myristoyl-CoA | cytosol | 6.2.1.3 | EGBHEG_01720 | -
rxn08438_c0: fatty-acyl-ACP hydrolase | H2O + Octanoyl-ACP → H+ + ACP + octanoate | cytosol | 3.1.2.14 | - | -
rxn09444_c0: octanoyl-CoA ligase | ATP + CoA + octanoate → PPi + H+ + AMP + Octanoyl-CoA | cytosol | 6.2.1.3 | EGBHEG_01720 | -
rxn08448_c0: fatty-acid-CoA ligase (decanoate transport via vectoral Co-A coupling) | ATP [cytosol] + CoA [cytosol] + H+ [extracellular space] + Decanoate [extracellular space] → PPi [cytosol] + 2 H+ [cytosol] + AMP [cytosol] + Decanoyl-CoA [cytosol] | several | 6.2.1.3 | EGBHEG_01720 | -
rxn08449_c0: fatty-acid-CoA ligase (dodecanoate transport via vectoral Co-A coupling) | ATP [cytosol] + CoA [cytosol] + H+ [extracellular space] + ddca [extracellular space] → PPi [cytosol] + 2 H+ [cytosol] + AMP [cytosol] + Lauroyl-CoA [cytosol] | several | 6.2.1.3 | EGBHEG_01720 | -
rxn08450_c0: fatty-acid-CoA ligase (tetradecanoate transport via vectoral Co-A coupling) | ATP [cytosol] + CoA [cytosol] + H+ [extracellular space] + Myristic acid [extracellular space] → PPi [cytosol] + 2 H+ [cytosol] + AMP [cytosol] + Myristoyl-CoA [cytosol] | several | 6.2.1.3 | EGBHEG_01720 | -
rxn08451_c0: fatty-acid-CoA ligase (tetradecenoate transport via vectoral Co-A coupling) | ATP [cytosol] + CoA [cytosol] + H+ [extracellular space] + tetradecenoate [extracellular space] → PPi [cytosol] + H+ [cytosol] + AMP [cytosol] + Tetradecenoyl-CoA [cytosol] | several | 6.2.1.3 | EGBHEG_01720 | -
rxn08452_c0: fatty-acid-CoA ligase (hexadecanoate transport via vectoral Co-A coupling) | ATP [cytosol] + CoA [cytosol] + H+ [extracellular space] + Palmitate [extracellular space] → PPi [cytosol] + 2 H+ [cytosol] + AMP [cytosol] + Palmitoyl-CoA [cytosol] | several | 6.2.1.3 | EGBHEG_01720 | -
rxn08453_c0: fatty-acid-CoA ligase (hexadecenoate transport via vectoral Co-A coupling) | ATP [cytosol] + CoA [cytosol] + H+ [extracellular space] + hexadecenoate [extracellular space] → PPi [cytosol] + H+ [cytosol] + AMP [cytosol] + Hexadecenoyl-CoA [cytosol] | several | 6.2.1.3 | EGBHEG_01720 | -
rxn08454_c0: fatty-acid-CoA ligase (octadecanoate transport via vectoral Co-A coupling) | ATP [cytosol] + CoA [cytosol] + H+ [extracellular space] + ocdca [extracellular space] → PPi [cytosol] + 2 H+ [cytosol] + AMP [cytosol] + strcoa [cytosol] | several | 6.2.1.3 | EGBHEG_01720 | -
rxn08455_c0: fatty-acid-CoA ligase (octadecenoate transport via vectoral Co-A coupling) | ATP [cytosol] + CoA [cytosol] + H+ [extracellular space] + octadecenoate [extracellular space] → PPi [cytosol] + H+ [cytosol] + AMP [cytosol] + Octadecenoyl-CoA [cytosol] | several | 6.2.1.3 | EGBHEG_01720 | -
rxn08456_c0: fatty-acid-CoA ligase (hexanoate transport via vectoral Co-A coupling) | ATP [cytosol] + CoA [cytosol] + H+ [extracellular space] + Hexanoate [extracellular space] → PPi [cytosol] + 2 H+ [cytosol] + AMP [cytosol] + Hexanoyl-CoA [cytosol] | several | 6.2.1.3 | EGBHEG_01720 | -
rxn08457_c0: fatty-acid-CoA ligase (octanoate transport via vectoral Co-A coupling) | ATP [cytosol] + CoA [cytosol] + H+ [extracellular space] + octanoate [extracellular space] → PPi [cytosol] + 2 H+ [cytosol] + AMP [cytosol] + Octanoyl-CoA [cytosol] | several | 6.2.1.3 | EGBHEG_01720 | -
rxn09447_c0: fatty-acid--CoA ligase (octadecynoate) | ATP + CoA + octadecynoate → PPi + AMP + Octadecynoyl-CoA | cytosol | 6.2.1.3 | EGBHEG_01720 | -
rxn09456_c0: fatty-acyl-ACP hydrolase | H2O + Octadecanoyl-ACP → H+ + ACP + ocdca | cytosol | 3.1.2.14 | - | -
rxn09449_c0: acyl-coenzyme A ligase | ATP + CoA + ocdca → PPi + H+ + AMP + strcoa | cytosol | 6.2.1.3 | EGBHEG_01720 | -
rxn10019_c0: fatty-acid--CoA ligase (Iso-C16:1) | ATP + CoA + Fatty acid (Iso-C16:1) ⇌ PPi + H+ + AMP + Iso-C16:1 CoA | cytosol | 6.2.1.3 | EGBHEG_01720 | -
rxn10020_c0: fatty-acid--CoA ligase (anteiso-C17:1) | ATP + CoA + Fatty acid (Anteiso-C17:1) ⇌ PPi + H+ + AMP + Anteiso-C17:1 CoA | cytosol | 6.2.1.3 | EGBHEG_01720 | -
rxn10021_c0: fatty-acid--CoA ligase (Iso-C17:1) | ATP + CoA + Fatty acid (Iso-C17:1) ⇌ PPi + H+ + AMP + Iso-C17:1 CoA | cytosol | 6.2.1.3 | EGBHEG_01720 | -
rxn10404_c0: fatty-acid--CoA ligase (Iso-C14:0) | ATP + CoA + fa1 → PPi + AMP + Iso-C14:0 CoA | cytosol | 6.2.1.3 | EGBHEG_01720 | -
rxn10405_c0: fatty-acid--CoA ligase (anteiso-C15:0) | ATP + CoA + fa4 → PPi + AMP + Anteiso-C15:0 CoA | cytosol | 6.2.1.3 | EGBHEG_01720 | -
rxn10406_c0: fatty-acid--CoA ligase (Iso-C15:0) | ATP + CoA + fa3 → PPi + AMP + Iso-C15:0 CoA | cytosol | 6.2.1.3 | EGBHEG_01720 | -
rxn10407_c0: fatty-acid--CoA ligase (Iso-C16:0) | ATP + CoA + fa6 → PPi + AMP + Iso-C16:0 CoA | cytosol | 6.2.1.3 | EGBHEG_01720 | -
rxn10409_c0: fatty-acid--CoA ligase (Iso-C17:0) | ATP + CoA + fa11 → PPi + AMP + Iso-C17:0 CoA | cytosol | 6.2.1.3 | EGBHEG_01720 | -
rxn12282_c0: acyl coa transferase (c18:1(c9)) | ATP + CoA + Oleate → PPi + H+ + AMP + cis-octadec-9-enoyl-coa | cytosol | 6.2.1.3 | EGBHEG_01720 | -
rxn34724_c0: RXN-9548 | H2O + Stearoyl-[acyl-carrier protein] → H+ + ACP + ocdca | cytosol | 3.1.2.14 | - | -